Inositol phosphate metabolism - Alteromonas mediterranea U4
KEGG pathway amal00562
Organism: Alteromonas mediterranea U4 (Prokaryotes > Bacteria > other Gammaproteobacteria > Alteromonas)
Derived from the reference map by orthology, which does not show that the pathway is active here.
Class: Metabolism > Carbohydrate metabolism

Reactions
1D-myo-Inositol 3-phosphate => myo-Inositol. 1D-myo-Inositol 3-phosphate + H2O <=> myo-Inositol + Orthophosphate (R01187, EC 3.1.3.25). Catalysed by myo-inositol-1(or 4)-monophosphatase: I607_13065.
Inositol 1-phosphate => myo-Inositol. Inositol 1-phosphate + H2O <=> myo-Inositol + Orthophosphate (R01185, EC 3.1.3.25). Catalysed by myo-inositol-1(or 4)-monophosphatase: I607_13065.
3-Oxopropanoate => Acetyl-CoA. 3-Oxopropanoate + CoA + NAD+ <=> Acetyl-CoA + CO2 + NADH + H+ (R00705, EC 1.2.1.18, 1.2.1.27). Catalysed by malonate-semialdehyde dehydrogenase (acetylating) / methylmalonate-semialdehyde dehydrogenase: I607_15690, I607_16295.
3-Oxopropanoate => Acetyl-CoA. 3-Oxopropanoate + CoA + NADP+ <=> Acetyl-CoA + CO2 + NADPH + H+ (R00706, EC 1.2.1.18). Catalysed by malonate-semialdehyde dehydrogenase (acetylating) / methylmalonate-semialdehyde dehydrogenase: I607_15690, I607_16295.
Glycerone phosphate => D-Glyceraldehyde 3-phosphate. D-Glyceraldehyde 3-phosphate <=> Glycerone phosphate (R01015, EC 5.3.1.1). Catalysed by triosephosphate isomerase (TIM): I607_08720.
myo-Inositol 4-phosphate => myo-Inositol. myo-Inositol 4-phosphate + H2O <=> myo-Inositol + Orthophosphate (R01186, EC 3.1.3.25). Catalysed by myo-inositol-1(or 4)-monophosphatase: I607_13065.
Phytic acid => D-myo-Inositol 1,2,4,5,6-pentakisphosphate. Phytic acid + H2O <=> D-myo-Inositol 1,2,4,5,6-pentakisphosphate + Orthophosphate (R03371, EC 3.1.3.8). Catalysed by 3-phytase: I607_07805.
